Cardiolipin Biosynthesis CL(i-13:0/22:0/a-25:0/a-25:0) (SMP0253361)

Organism: Homo sapiens
Category: Metabolite Pathway / Metabolic

Summary
Cardiolipin (CL) is an important component of the inner mitochondrial membrane where it constitutes about 20% of the total lipid composition. It is essential for the optimal function of numerous enzymes that are involved in mitochondrial energy metabolism (Wikipedia). Cardiolipin biosynthesis occurs mainly in the mitochondria, but there also exists an alternative synthesis route for CDP-diacylglycerol that takes place in the endoplasmic reticulum. This second route may supplement this pathway. All membrane-localized enzymes are coloured dark green in the image. First, dihydroxyacetone phosphate (or glycerone phosphate) from glycolysis is used by the cytosolic enzyme glycerol-3-phosphate dehydrogenase [NAD(+)] to synthesize sn-glycerol 3-phosphate. Second, the mitochondrial outer membrane enzyme glycerol-3-phosphate acyltransferase esterifies an acyl-group to the sn-1 position of sn-glycerol 3-phosphate to form 1-acyl-sn-glycerol 3-phosphate (lysophosphatidic acid or LPA). Third, the enzyme 1-acyl-sn-glycerol-3-phosphate acyltransferase converts LPA into phosphatidic acid (PA or 1,2-diacyl-sn-glycerol 3-phosphate) by esterifying an acyl-group to the sn-2 position of the glycerol backbone. PA is then transferred to the inner mitochondrial membrane to continue cardiolipin synthesis. Fourth, magnesium-dependent phosphatidate cytidylyltransferase catalyzes the conversion of PA into CDP-diacylglycerol. Fifth, CDP-diacylglycerol--glycerol-3-phosphate 3-phosphatidyltransferase synthesizes phosphatidylglycerophosphate (PGP). Sixth, phosphatidylglycerophosphatase and protein-tyrosine phosphatase dephosphorylates PGP to form phosphatidylglycerol (PG). Last, cardiolipin synthase catalyzes the synthesis of cardiolipin by transferring a phosphatidyl group from a second CDP-diacylglycerol to PG. It requires a divalent metal cation cofactor.

References
PMID 16678169, PMID 21173190, PMID 22409430, PMID 16460752, PMID 24549054, PMID 7772607, PMID 14702039, PMID 17974005